# Tyrosine metabolism - Coxiella burnetii CbuG_Q212
KEGG pathway cbg00350
Organism: Coxiella burnetii CbuG_Q212 (Prokaryotes > Bacteria > other Gammaproteobacteria > Coxiella)
Projected from a reference pathway through KEGG orthologs, so not all of it need apply to this organism.
Class: Metabolism > Amino acid metabolism

[Reactions]
- L-Tyrosine <=> 3-(4-Hydroxyphenyl)pyruvate. L-Tyrosine + 2-Oxoglutarate <=> 3-(4-Hydroxyphenyl)pyruvate + L-Glutamate (R00734, EC 2.6.1.1). Catalysed by aspartate aminotransferase: aspC (CbuG_1477).
- Succinate semialdehyde => Succinate. Succinate semialdehyde + NAD+ + H2O <=> Succinate + NADH + H+ (R00713, EC 1.2.1.16). Catalysed by succinate-semialdehyde dehydrogenase / glutarate-semialdehyde dehydrogenase: CbuG_0805.
- Succinate semialdehyde => Succinate. Succinate semialdehyde + NADP+ + H2O <=> Succinate + NADPH + H+ (R00714, EC 1.2.1.16, 1.2.1.79). Catalysed by succinate-semialdehyde dehydrogenase / glutarate-semialdehyde dehydrogenase: CbuG_0805.
